One subsystem of Gut microbiome atlas model msp_0277, a genome-scale metabolic model of [Eubacterium] sp. CAG:251 / [Clostridium] sp. A254.MGS-251 (metagenomic species pangenome msp_0277): 5 reactions.
The model file names no subsystems; reactions are grouped by the subsystem or pathway that their identifiers have in BiGG, VMH, KEGG or MetaCyc, so a group may be only a fragment of its pathway.

1. beta-D-Galactosyl-1,4-beta-D-glucosylceramide galactohydrolase, EC 3.2.1.23
   H2O + LacCer → beta D-Galactose + Glucocerebroside  (cytosol)

2. D-Glucosyl-N-acylsphingosine glucohydrolase, EC 3.2.1.45
   H2O + Glucocerebroside → D-Glucose + Ceramide  (cytosol)

3. Acylneuraminyl hydrolase, EC 3.2.1.18
   H2O + GM4 → Neu5Ac + Cerebroside  (cytosol)

4. beta-D-Galactosyl-1,4-beta-D-glucosylceramide galactohydrolase, EC 3.2.1.23
   H2O + LacCer → Galactose + Glucocerebroside  (cytosol)

5. Digalactosylceramide galactohydrolase, EC 3.2.1.22
   H2O + Digalactosylceramide → Galactose + Cerebroside  (cytosol)

Subsystem: Sphingolipid metabolism